Beta oxidation of unsaturated fatty acids (n-9) (peroxisomal) in Homo sapiens
Subsystem of blankName (saracardoso/Metabolic_Models), a genome-scale metabolic model of Homo sapiens. It holds 38 reactions and 9 genes.

1. MAR03326, EC 1.3.3.6
   hexacosenoyl-CoA + O2 -> H2O2 + trans,cis-2,17-hexacosadienoyl-CoA  (peroxisome)
   Genes: ACOX3 or ACOX1

2. MAR03327, EC 4.2.1.17
   H2O + trans,cis-2,17-hexacosadienoyl-CoA -> 3(S)-hydroxy-hexacosenoyl-CoA  (peroxisome)
   Genes: HADHA and EHHADH and ECI1 and ECI2

3. MAR03328, EC 1.1.1.35, 1.1.1.211
   3(S)-hydroxy-hexacosenoyl-CoA + NAD+ -> 3-oxo-hexacosenoyl-CoA + H+ + NADH  (peroxisome)
   Genes: ACAA1 and EHHADH and HSD17B4

4. MAR03329, EC 2.3.1.16
   3-oxo-hexacosenoyl-CoA + CoA -> (15Z)-tetracosenoyl-CoA + acetyl-CoA  (peroxisome)
   Genes: ACAA1 and MYO5B

5. MAR03330, EC 1.3.3.6
   (15Z)-tetracosenoyl-CoA + O2 -> H2O2 + trans,cis-2,15-tetracosadienoyl-CoA  (peroxisome)
   Genes: ACOX3 or ACOX1

6. MAR03331, EC 4.2.1.17
   H2O + trans,cis-2,15-tetracosadienoyl-CoA -> 3(S)-hydroxy-cis-15-tetracosaenoyl-CoA  (peroxisome)
   Genes: HADHA and EHHADH and ECI1 and ECI2

7. MAR03332, EC 1.1.1.35, 1.1.1.211
   3(S)-hydroxy-cis-15-tetracosaenoyl-CoA + NAD+ -> 3-oxo-cis-15-tetracosaenoyl-CoA + H+ + NADH  (peroxisome)
   Genes: ACAA1 and EHHADH and HSD17B4

8. MAR03333, EC 2.3.1.16
   3-oxo-cis-15-tetracosaenoyl-CoA + CoA -> (13Z)-docosenoyl-CoA + acetyl-CoA  (peroxisome)
   Genes: ACAA1 and MYO5B

9. MAR03334, EC 1.3.3.6
   (13Z)-docosenoyl-CoA + O2 -> H2O2 + trans,cis-2,13-docosadienoyl-CoA  (peroxisome)
   Genes: ACOX3 or ACOX1

10. MAR03335, EC 4.2.1.17
   H2O + trans,cis-2,13-docosadienoyl-CoA -> 3(S)-hydroxy-13-cis-docosenoyl-CoA  (peroxisome)
   Genes: HADHA and EHHADH and ECI1 and ECI2

11. MAR03336, EC 1.1.1.35, 1.1.1.211
   3(S)-hydroxy-13-cis-docosenoyl-CoA + NAD+ -> 3-oxo-13cis-docosenoyl-CoA + H+ + NADH  (peroxisome)
   Genes: ACAA1 and EHHADH and HSD17B4

12. MAR03337, EC 2.3.1.16
   3-oxo-13cis-docosenoyl-CoA + CoA -> (11Z)-eicosenoyl-CoA + acetyl-CoA  (peroxisome)
   Genes: ACAA1 and MYO5B

13. MAR03338, EC 1.3.3.6
   (11Z)-eicosenoyl-CoA + O2 -> H2O2 + trans,cis-2,11-eicosadienoyl-CoA  (peroxisome)
   Genes: ACOX3 or ACOX1

14. MAR03339, EC 4.2.1.17
   H2O + trans,cis-2,11-eicosadienoyl-CoA -> 3(S)-hydroxy-11-cis-eicosenoyl-CoA  (peroxisome)
   Genes: HADHA and EHHADH and ECI1 and ECI2

15. MAR03340, EC 1.1.1.35, 1.1.1.211
   3(S)-hydroxy-11-cis-eicosenoyl-CoA + NAD+ -> 3-oxo-11-cis-eicosenoyl-CoA + H+ + NADH  (peroxisome)
   Genes: ACAA1 and EHHADH and HSD17B4

16. MAR03341, EC 2.3.1.16
   3-oxo-11-cis-eicosenoyl-CoA + CoA -> acetyl-CoA + oleoyl-CoA  (peroxisome)
   Genes: ACAA1 and MYO5B

17. MAR03342, EC 1.3.3.6
   O2 + oleoyl-CoA -> H2O2 + trans,cis-octadeca-2,9-dienoyl-CoA  (peroxisome)
   Genes: ACOX3 or ACOX1

18. MAR03343, EC 4.2.1.17
   H2O + trans,cis-octadeca-2,9-dienoyl-CoA -> (S)-3-hydroxyoleyleoyl-CoA  (peroxisome)
   Genes: HADHA and EHHADH and ECI1 and ECI2

19. MAR03344, EC 1.1.1.35, 1.1.1.211
   (S)-3-hydroxyoleyleoyl-CoA + NAD+ -> 3-oxooleoyl-CoA + H+ + NADH  (peroxisome)
   Genes: ACAA1 and EHHADH and HSD17B4

20. MAR03345, EC 2.3.1.16
   3-oxooleoyl-CoA + CoA -> 7-hexadecenoyl-CoA + acetyl-CoA  (peroxisome)
   Genes: ACAA1 and MYO5B

21. MAR03346, EC 1.3.3.6
   7-hexadecenoyl-CoA + O2 -> H2O2 + trans,cis-hexadeca-2,7-dienoyl-CoA  (peroxisome)
   Genes: ACOX3 or ACOX1
   Evidence: PMID 1047780, 8973539, 11135616

22. MAR03347, EC 4.2.1.17
   H2O + trans,cis-hexadeca-2,7-dienoyl-CoA -> (S)-3-hydroxy-7-hexadecenoyl-CoA  (peroxisome)
   Genes: HADHA and EHHADH and ECI1 and ECI2
   Evidence: PMID 9920399, 10407780, 9568246, 7923814

23. MAR03348, EC 1.1.1.35, 1.1.1.211
   (S)-3-hydroxy-7-hexadecenoyl-CoA + NAD+ -> 3-oxo-7-hexadecenoyl-CoA + H+ + NADH  (peroxisome)
   Genes: ACAA1 and EHHADH and HSD17B4
   Evidence: PMID 7923814, 8319713, 11427448, 9920399

24. MAR03349, EC 2.3.1.16
   3-oxo-7-hexadecenoyl-CoA + CoA -> 5-tetradecenoyl-CoA + acetyl-CoA  (peroxisome)
   Genes: ACAA1 and MYO5B
   Evidence: PMID 7923814, 9920399, 9568246

25. MAR03350, EC 1.3.3.6
   5-tetradecenoyl-CoA + O2 -> H2O2 + trans,cis-myristo-2,5-dienoyl-CoA  (peroxisome)
   Genes: ACOX3 or ACOX1
   Evidence: PMID 1047780, 8973539, 11135616

26. MAR03351, EC 4.2.1.17
   H2O + trans,cis-myristo-2,5-dienoyl-CoA -> cis-(3S)-hydroxytetradec-5-enoyl-CoA  (peroxisome)
   Genes: HADHA and EHHADH and ECI1 and ECI2
   Evidence: PMID 9568246, 7923814, 9920399, 10407780

27. MAR03352, EC 1.1.1.35, 1.1.1.211
   cis-(3S)-hydroxytetradec-5-enoyl-CoA + NAD+ -> 3-oxomyrist-5-enoyl-CoA + H+ + NADH  (peroxisome)
   Genes: ACAA1 and EHHADH and HSD17B4
   Evidence: PMID 8319713, 11427448, 9920399, 7923814

28. MAR03353, EC 2.3.1.16
   3-oxomyrist-5-enoyl-CoA + CoA -> (3Z)-dodecenoyl-CoA + acetyl-CoA  (peroxisome)
   Genes: ACAA1 and MYO5B
   Evidence: PMID 9920399, 9568246, 7923814

29. MAR03355, EC 5.3.3.8
   (2E)-dodecenoyl-CoA <-> (3Z)-dodecenoyl-CoA  (peroxisome)
   Genes: HADHA and EHHADH and ECI1 and ECI2
   Evidence: PMID 8486162

30. MAR03364, EC 1.3.3.6
   O2 + palmitoleoyl-CoA -> H2O2 + trans,cis-hexadeca-2,9-dienoyl-CoA  (peroxisome)
   Genes: ACOX3 or ACOX1
   Evidence: PMID 1047780, 8973539, 11135616 Closed in the default model.

31. MAR03365, EC 4.2.1.17
   H2O + trans,cis-hexadeca-2,9-dienoyl-CoA -> (S)-3-hydroxypalmitoleoyl-CoA  (peroxisome)
   Genes: HADHA and EHHADH and ECI1 and ECI2
   Evidence: PMID 9920399, 10407780, 9568246, 7923814

32. MAR03367, EC 1.1.1.35, 1.1.1.211
   (S)-3-hydroxypalmitoleoyl-CoA + NAD+ -> 3-oxopalmitoleoyl-CoA + H+ + NADH  (peroxisome)
   Genes: ACAA1 and EHHADH and HSD17B4
   Evidence: PMID 7923814, 8319713, 11427448, 9920399

33. MAR03368, EC 2.3.1.16
   3-oxopalmitoleoyl-CoA + CoA -> (7Z)-tetradecenoyl-CoA + acetyl-CoA  (peroxisome)
   Genes: ACAA1 and MYO5B
   Evidence: PMID 7923814, 9920399, 9568246

34. MAR03369, EC 1.3.3.6
   (7Z)-tetradecenoyl-CoA + O2 -> H2O2 + trans,cis-myristo-2,7-dienoyl-CoA  (peroxisome)
   Genes: ACOX3 or ACOX1
   Evidence: PMID 1047780, 8973539, 11135616

35. MAR03370, EC 4.2.1.17
   H2O + trans,cis-myristo-2,7-dienoyl-CoA -> cis-(3S)-hydroxytetradec-7-enoyl-CoA  (peroxisome)
   Genes: HADHA and EHHADH and ECI1 and ECI2
   Evidence: PMID 9568246, 7923814, 9920399, 10407780

36. MAR03372, EC 1.1.1.35, 1.1.1.211
   cis-(3S)-hydroxytetradec-7-enoyl-CoA + NAD+ -> 3-oxomyrist-7-enoyl-CoA + H+ + NADH  (peroxisome)
   Genes: ACAA1 and EHHADH and HSD17B4
   Evidence: PMID 8319713, 11427448, 9920399, 7923814

37. MAR03373, EC 2.3.1.16
   3-oxomyrist-7-enoyl-CoA + CoA -> (5Z)-dodecenoyl-CoA + acetyl-CoA  (peroxisome)
   Genes: ACAA1 and MYO5B
   Evidence: PMID 9920399, 9568246, 7923814

38. MAR03375, EC 5.3.3.8
   (2E)-dodecenoyl-CoA <-> (5Z)-dodecenoyl-CoA  (peroxisome)
   Genes: HADHA and EHHADH and ECI1 and ECI2

Genes: ACOX3, ACOX1, HADHA, EHHADH, ECI1, ECI2, ACAA1, HSD17B4, MYO5B